stearate biosynthesis III (fungi) in an organism or community that the file does not name
Subsystem of L_lactis_310 (DriesClose/Validation-PaRMMoSaHN), a genome-scale metabolic model of an organism or community that the file does not name. It holds 42 reactions and 7 genes.

1. Palmitoyl-CoA hydrolase (rxn00943_c0), EC 3.1.2.2
   H2O + Palmitoyl-CoA => H+ + CoA + Palmitate  (cytosol)
   KEGG R01274; MetaNetX MNXR99131

2. Butyryl-[acyl-carrier protein]:malonyl-CoA C-acyltransferase(decarboxylating, oxoacyl- and enoyl-reducing) (rxn05322_c0), EC 1.3.1.9
   H+ + NADH + But-2-enoyl-[acyl-carrier protein] => NAD + Butyryl-ACP  (cytosol)
   Genes: MAHDIM_03195 or MAHDIM_04390
   KEGG R04429; MetaNetX MNXR108883

3. butyryl-[acyl-carrier protein]:malonyl-[acyl-carrier-protein] C-acyltransferase (decarboxylating) (rxn05346_c0), EC 2.3.1.180
   H+ + Butyryl-ACP + Malonyl-acyl-carrierprotein- => CO2 + 3-Oxohexanoyl-[acp] + ACP  (cytosol)
   Genes: MAHDIM_04390 or MAHDIM_04605 or MAHDIM_04625
   KEGG R04952; MetaNetX MNXR109245

4. (3R)-3-Hydroxyhexanoyl-[acyl-carrier-protein]:NADP+ oxidoreductase (rxn05337_c0), EC 2.3.1.86
   NADP + D-3-Hydroxyhexanoyl-[acp] <=> H+ + NADPH + 3-Oxohexanoyl-[acp]  (cytosol)
   Genes: MAHDIM_04390
   KEGG R04953; MetaNetX MNXR94952

5. acetyl-CoA:[acyl-carrier-protein] S-acetyltransferase (rxn05349_c0), EC 2.3.1.180
   Acetyl-CoA + ACP <=> CoA + Acetyl-ACP  (cytosol)
   Genes: MAHDIM_04390 or MAHDIM_04605
   KEGG R01624; MetaNetX MNXR95376

6. Acyl-[acyl-carrier-protein]:malonyl-[acyl-carrier-protein] C-acyltransferase (decarboxylating) (rxn05347_c0), EC 2.3.1.180
   H+ + Malonyl-acyl-carrierprotein- + Acetyl-ACP => CO2 + Acetoacetyl-ACP + ACP  (cytosol)
   Genes: MAHDIM_04390 or MAHDIM_04605 or MAHDIM_04625
   KEGG R04355; MetaNetX MNXR100912

7. (3R)-3-Hydroxybutanoyl-[acyl-carrier protein]:NADP+ oxidoreductase (rxn05339_c0), EC 2.3.1.86
   NADP + (R)-3-Hydroxybutanoyl-[acyl-carrier protein] <=> H+ + NADPH + Acetoacetyl-ACP  (cytosol)
   Genes: MAHDIM_04390
   KEGG R04533; MetaNetX MNXR94951

8. Malonyl-CoA:[acyl-carrier-protein] S-malonyltransferase (rxn05465_c0), EC 2.3.1.86
   Malonyl-CoA + ACP => CoA + Malonyl-acyl-carrierprotein-  (cytosol)
   Genes: MAHDIM_04390 or MAHDIM_04615
   KEGG R01626; MetaNetX MNXR101421

9. Octanoyl-[acyl-carrier protein]:malonyl-[acyl-carrier-protein] C-acyltransferase (decarboxylating) (rxn05343_c0), EC 2.3.1.180
   H+ + Octanoyl-ACP + Malonyl-acyl-carrierprotein- => CO2 + 3-oxodecanoyl-acp + ACP  (cytosol)
   Genes: MAHDIM_04390 or MAHDIM_04605 or MAHDIM_04625
   KEGG R04960; MetaNetX MNXR109251

10. (3R)-3-Hydroxydecanoyl-[acyl-carrier-protein]:NADP+ oxidoreductase (rxn05338_c0), EC 2.3.1.86
   H+ + NADPH + 3-oxodecanoyl-acp => NADP + (R)-3-Hydroxydecanoyl-[acyl-carrier protein]  (cytosol)
   Genes: MAHDIM_04390
   KEGG R04534; MetaNetX MNXR94941

11. (3R)-3-Hydroxybutanoyl-[acyl-carrier-protein] hydro-lyase (rxn05333_c0), EC 4.2.1.59, 4.2.1.58, 4.2.1.60, 4.2.1.61
   (R)-3-Hydroxydecanoyl-[acyl-carrier protein] <=> H2O + (2E)-Decenoyl-[acp]  (cytosol)
   Genes: MAHDIM_03190 or MAHDIM_04390 or MAHDIM_04635
   KEGG R04535; MetaNetX MNXR94876

12. Decanoyl-[acyl-carrier protein]:malonyl-CoA C-acyltransferase(decarboxylating, oxoacyl- and enoyl-reducing) (rxn05327_c0), EC 1.3.1.9
   H+ + NADH + (2E)-Decenoyl-[acp] => NAD + Decanoyl-ACP  (cytosol)
   Genes: MAHDIM_03195 or MAHDIM_04390
   KEGG R04961; MetaNetX MNXR109252

13. Decanoyl-[acyl-carrier protein]:malonyl-[acyl-carrier-protein] C-acyltransferase (decarboxylating) (rxn05348_c0), EC 2.3.1.180
   H+ + Decanoyl-ACP + Malonyl-acyl-carrierprotein- => CO2 + 3-oxododecanoyl-acp + ACP  (cytosol)
   Genes: MAHDIM_04390 or MAHDIM_04605 or MAHDIM_04625
   KEGG R04963; MetaNetX MNXR109254

14. (3R)-3-Hydroxydodecanoyl-[acyl-carrier-protein]:NADP+ oxidoreductase (rxn05340_c0), EC 2.3.1.86
   NADP + D-3-Hydroxydodecanoyl-[acp] <=> H+ + NADPH + 3-oxododecanoyl-acp  (cytosol)
   Genes: MAHDIM_04390
   KEGG R04964; MetaNetX MNXR94942

15. Tetradecanoyl-[acyl-carrier protein]:malonyl-[acyl-carrier-protein] C-acyltransferase (decarboxylating) (rxn05344_c0), EC 2.3.1.180
   H+ + Myristoyl-ACP + Malonyl-acyl-carrierprotein- => CO2 + 3-oxohexadecanoyl-acp + ACP  (cytosol)
   Genes: MAHDIM_04390 or MAHDIM_04605 or MAHDIM_04625
   KEGG R04968; MetaNetX MNXR109257

16. (3R)-3-Hydroxypalmitoyl-[acyl-carrier-protein]:NADP+ oxidoreductase (rxn05336_c0), EC 2.3.1.86
   NADP + R-3-hydroxypalmitoyl-acyl-carrierprotein- <=> H+ + NADPH + 3-oxohexadecanoyl-acp  (cytosol)
   Genes: MAHDIM_04390
   KEGG R04543; MetaNetX MNXR94946

17. dodecanoyl-[acyl-carrier-protein]:malonyl-[acyl-carrier-protein] C-acyltransferase (decarboxylating) (rxn05345_c0), EC 2.3.1.180
   H+ + Dodecanoyl-ACP + Malonyl-acyl-carrierprotein- => CO2 + 3-oxotetradecanoyl-acp + ACP  (cytosol)
   Genes: MAHDIM_04390 or MAHDIM_04605 or MAHDIM_04625
   KEGG R04726; MetaNetX MNXR109082

18. (3R)-3-Hydroxytetradecanoyl-[acyl-carrier-protein]:NADP+ oxidoreductase (rxn05342_c0), EC 2.3.1.86
   NADP + HMA <=> H+ + NADPH + 3-oxotetradecanoyl-acp  (cytosol)
   Genes: MAHDIM_04390
   KEGG R04566; MetaNetX MNXR94944

19. hexanoyl-[acyl-carrier protein]:malonyl-[acyl-carrier-protein] C-acyltransferase (decarboxylating) (rxn05350_c0), EC 2.3.1.180
   H+ + Hexanoyl-ACP + Malonyl-acyl-carrierprotein- => CO2 + 3-oxooctanoyl-acp + ACP  (cytosol)
   Genes: MAHDIM_04390 or MAHDIM_04605 or MAHDIM_04625
   KEGG R04957; MetaNetX MNXR109248

20. (3R)-3-Hydroxyoctanoyl-[acyl-carrier-protein]:NADP+ oxidoreductase (rxn05341_c0), EC 2.3.1.86
   NADP + (R)-3-Hydroxyoctanoyl-[acyl-carrier protein] <=> H+ + NADPH + 3-oxooctanoyl-acp  (cytosol)
   Genes: MAHDIM_04390
   KEGG R04536; MetaNetX MNXR94953

21. Dodecanoyl-[acyl-carrier protein]:malonyl-CoA C-acyltransferase(decarboxylating, oxoacyl- and enoyl-reducing) (rxn05324_c0), EC 1.3.1.9
   H+ + NADH + (2E)-Dodecenoyl-[acp] => NAD + Dodecanoyl-ACP  (cytosol)
   Genes: MAHDIM_03195 or MAHDIM_04390
   KEGG R04724; MetaNetX MNXR109080

22. (3R)-3-Hydroxybutanoyl-[acyl-carrier-protein] hydro-lyase (rxn05330_c0), EC 4.2.1.59, 4.2.1.58, 4.2.1.60, 4.2.1.61
   D-3-Hydroxyhexanoyl-[acp] <=> H2O + (2E)-Hexenoyl-[acp]  (cytosol)
   Genes: MAHDIM_03190 or MAHDIM_04390 or MAHDIM_04635
   KEGG R04954; MetaNetX MNXR94887

23. Hexanoyl-[acyl-carrier protein]:malonyl-CoA C-acyltransferase(decarboxylating, oxoacyl- and enoyl-reducing) (rxn05326_c0), EC 1.3.1.9
   H+ + NADH + (2E)-Hexenoyl-[acp] => NAD + Hexanoyl-ACP  (cytosol)
   Genes: MAHDIM_03195 or MAHDIM_04390
   KEGG R04955; MetaNetX MNXR109246

24. (3R)-3-Hydroxypalmitoyl-[acyl-carrier-protein] hydro-lyase (rxn05332_c0), EC 4.2.1.59, 4.2.1.58, 4.2.1.60, 4.2.1.61
   R-3-hydroxypalmitoyl-acyl-carrierprotein- <=> H2O + (2E)-Hexadecenoyl-[acp]  (cytosol)
   Genes: MAHDIM_03190 or MAHDIM_04390 or MAHDIM_04635
   KEGG R04544; MetaNetX MNXR94881

25. Hexadecanoyl-[acyl-carrier protein]:malonyl-CoA C-acyltransferase(decarboxylating, oxoacyl- and enoyl-reducing) (rxn05328_c0), EC 1.3.1.9
   H+ + NADH + (2E)-Hexadecenoyl-[acp] => NAD + hexadecanoyl-acp  (cytosol)
   Genes: MAHDIM_03195 or MAHDIM_04390
   KEGG R04969; MetaNetX MNXR109258

26. (3R)-3-Hydroxybutanoyl-[acyl-carrier-protein] hydro-lyase (rxn05334_c0), EC 4.2.1.59, 4.2.1.58, 4.2.1.60, 4.2.1.61
   (R)-3-Hydroxyoctanoyl-[acyl-carrier protein] => H2O + (2E)-Octenoyl-[acp]  (cytosol)
   Genes: MAHDIM_03190 or MAHDIM_04390 or MAHDIM_04635
   KEGG R04537; MetaNetX MNXR94888

27. Octanoyl-[acyl-carrier protein]:malonyl-CoA C-acyltransferase(decarboxylating, oxoacyl- and enoyl-reducing) (rxn05325_c0), EC 1.3.1.9
   H+ + NADH + (2E)-Octenoyl-[acp] => NAD + Octanoyl-ACP  (cytosol)
   Genes: MAHDIM_03195 or MAHDIM_04390
   KEGG R04958; MetaNetX MNXR109249

28. (3R)-3-Hydroxypalmitoyl-[acyl-carrier-protein] hydro-lyase (rxn05335_c0), EC 4.2.1.59, 4.2.1.58, 4.2.1.60, 4.2.1.61
   HMA <=> H2O + (2E)-Tetradecenoyl-[acp]  (cytosol)
   Genes: MAHDIM_03190 or MAHDIM_04390 or MAHDIM_04635
   KEGG R04568; MetaNetX MNXR94879

29. Tetradecanoyl-[acyl-carrier protein]:malonyl-CoA C-acyltransferase(decarboxylating, oxoacyl- and enoyl-reducing) (rxn05323_c0), EC 1.3.1.9
   H+ + NADH + (2E)-Tetradecenoyl-[acp] => NAD + Myristoyl-ACP  (cytosol)
   Genes: MAHDIM_03195 or MAHDIM_04390
   KEGG R04966; MetaNetX MNXR109255

30. decanoyl-CoA hydrolase (rxn08439_c0), EC 3.1.2.2
   H2O + Decanoyl-CoA => H+ + CoA + Decanoate  (cytosol)
   MetaNetX MNXR122908

31. lauroyl-CoA hydrolase (rxn08440_c0), EC 3.1.2.2
   H2O + Lauroyl-CoA => H+ + CoA + ddca  (cytosol)
   MetaNetX MNXR122907

32. myristoyl-CoA hydrolase (rxn08441_c0), EC 3.1.2.2
   H2O + Myristoyl-CoA => H+ + CoA + Myristic acid  (cytosol)
   MetaNetX MNXR122906

33. Stearoyl-CoA hydrolase (rxn08444_c0), EC 3.1.2.2
   H2O + strcoa => H+ + CoA + ocdca  (cytosol)
   KEGG R08174; MetaNetX MNXR99133

34. Icosanoyl-CoA hydrolase (rxn11710_c0), EC 3.1.2.2
   H2O + Icosanoyl-CoA => 2 H+ + CoA + Arachidic acid  (cytosol)
   KEGG R08175; MetaNetX MNXR111749

35. Oleoyl-CoA hydrolase (rxn11711_c0), EC 3.1.2.2
   H2O + Oleoyl-CoA => H+ + CoA + Oleate  (cytosol)
   KEGG R08176; MetaNetX MNXR111750

36. Linoleoyl-CoA hydrolase (rxn11712_c0), EC 3.1.2.2
   H2O + Linoleoyl-CoA => 2 H+ + CoA + Linoleate  (cytosol)
   KEGG R08177; MetaNetX MNXR99136

37. rxn11713 (rxn11713_c0), EC 3.1.2.2
   H2O + alpha-Linolenoyl-CoA => 2 H+ + CoA + Linolenate  (cytosol)
   KEGG R08178; MetaNetX MNXR99138

38. rxn11714 (rxn11714_c0), EC 3.1.2.2
   H2O + (5Z,8Z,11Z,14Z,17Z)-Icosapentaenoyl-CoA => 2 H+ + CoA + Eicosapentaenoic acid  (cytosol)
   KEGG R08179; MetaNetX MNXR111751

39. rxn11715 (rxn11715_c0), EC 3.1.2.2
   H2O + (4Z,7Z,10Z,13Z,16Z,19Z)-Docosahexaenoyl-CoA => 2 H+ + CoA + Docosahexaenoic acid  (cytosol)
   KEGG R08180; MetaNetX MNXR111752

40. rxn11716 (rxn11716_c0), EC 3.1.2.2
   H2O + gamma-Linolenoyl-CoA => 2 H+ + CoA + Gamolenic acid  (cytosol)
   KEGG R08181; MetaNetX MNXR111753

41. rxn11717 (rxn11717_c0), EC 3.1.2.2
   H2O + 8,11,14-Icosatrienoyl-CoA => 2 H+ + CoA + 8,11,14-Icosatrienoate  (cytosol)
   KEGG R08182; MetaNetX MNXR111754

42. rxn11718 (rxn11718_c0), EC 3.1.2.2
   H2O + Arachidonyl-CoA => 2 H+ + CoA + Arachidonate  (cytosol)
   KEGG R08183; MetaNetX MNXR111755